Cardiolipin Biosynthesis CL(18:4(6Z,9Z,12Z,15Z)/22:6(4Z,7Z,10Z,13Z,16Z,19Z)/18:2(9Z,12Z)/16:1(9Z)) (SMP0343019)

Organism: Mus musculus
Category: Metabolite Pathway / Metabolic

Description
Cardiolipin (CL) is an important component of the inner mitochondrial membrane where it constitutes about 20% of the total lipid composition. It is essential for the optimal function of numerous enzymes that are involved in mitochondrial energy metabolism (Wikipedia). Cardiolipin biosynthesis occurs mainly in the mitochondria, but there also exists an alternative synthesis route for CDP-diacylglycerol that takes place in the endoplasmic reticulum. This second route may supplement this pathway. All membrane-localized enzymes are coloured dark green in the image. First, dihydroxyacetone phosphate (or glycerone phosphate) from glycolysis is used by the cytosolic enzyme glycerol-3-phosphate dehydrogenase [NAD(+)] to synthesize sn-glycerol 3-phosphate. Second, the mitochondrial outer membrane enzyme glycerol-3-phosphate acyltransferase esterifies an acyl-group to the sn-1 position of sn-glycerol 3-phosphate to form 1-acyl-sn-glycerol 3-phosphate (lysophosphatidic acid or LPA). Third, the enzyme 1-acyl-sn-glycerol-3-phosphate acyltransferase converts LPA into phosphatidic acid (PA or 1,2-diacyl-sn-glycerol 3-phosphate) by esterifying an acyl-group to the sn-2 position of the glycerol backbone. PA is then transferred to the inner mitochondrial membrane to continue cardiolipin synthesis. Fourth, magnesium-dependent phosphatidate cytidylyltransferase catalyzes the conversion of PA into CDP-diacylglycerol. Fifth, CDP-diacylglycerol--glycerol-3-phosphate 3-phosphatidyltransferase synthesizes phosphatidylglycerophosphate (PGP). Sixth, phosphatidylglycerophosphatase and protein-tyrosine phosphatase dephosphorylates PGP to form phosphatidylglycerol (PG). Last, cardiolipin synthase catalyzes the synthesis of cardiolipin by transferring a phosphatidyl group from a second CDP-diacylglycerol to PG. It requires a divalent metal cation cofactor.

Reactions among these elements
1. Dihydroxyacetone phosphate + NADH => Glycerol 3-phosphate + NAD; catalysed by Glycerol-3-phosphate dehydrogenase [NAD(+)], cytoplasmic (Gpd1)
2. Stearidonoyl-CoA + Glycerol 3-phosphate => Coenzyme A + LysoPA(18:4(6Z,9Z,12Z,15Z)/0:0); catalysed by Glycerol-3-phosphate acyltransferase (Gpam)
3. LysoPA(18:4(6Z,9Z,12Z,15Z)/0:0) + Docosahexaenoyl-CoA => Coenzyme A + PA(18:4(6Z,9Z,12Z,15Z)/22:6(4Z,7Z,10Z,13Z,16Z,19Z)); catalysed by 1-Acyl-sn-glycerol-3-phosphate acyltransferase epsilon

Proteins
Glycerol-3-phosphate dehydrogenase [NAD(+)], cytoplasmic (Gpd1, P13707); Glycerol-3-phosphate dehydrogenase [NAD(+)], cytoplasmic (Gpd1, Q5DTS5); 1-Acyl-sn-glycerol-3-phosphate acyltransferase epsilon (Agpat5, Q9D1E8); 1-acyl-sn-glycerol-3-phosphate acyltransferase epsilon (Agpat5, Q8CGN6); Phosphatidate cytidylyltransferase 2 (Cds2, Q99L43); Phosphatidate cytidylyltransferase 2 (Cds2, Q6NSU1); CDP-diacylglycerol--glycerol-3-phosphate 3-phosphatidyltransferase, mitochondrial (Pgs1, Q8BHF7); CDP-diacylglycerol--glycerol-3-phosphate 3-phosphatidyltransferase, mitochondrial (Pgs1, Q8R4R7); Phosphatidylglycerophosphatase and protein-tyrosine phosphatase 1 (Ptpmt1, Q66GT5); Phosphatidylglycerophosphatase and protein-tyrosine phosphatase 1 (Ptpmt1, Q9D622); Glycerol-3-phosphate acyltransferase; Cardiolipin synthase

Genes in the diagram
Gpam, Crls1

Metabolites
CDP-DG(18:2(9Z,12Z)/16:1(9Z)); Coenzyme A; Cytidine monophosphate; Cytidine triphosphate; Dihydroxyacetone phosphate; Docosahexaenoyl-CoA; Glycerol 3-phosphate; Hydrogen Ion; LysoPA(18:4(6Z,9Z,12Z,15Z)/0:0); NAD; NADH; PA(18:4(6Z,9Z,12Z,15Z)/22:6(4Z,7Z,10Z,13Z,16Z,19Z)); PG(16:0/16:0); Phosphate; Pyrophosphate; Stearidonoyl-CoA; Water

References
PMID 3027100, PMID 3755721, PMID 3015943, PMID 1721057, PMID 16682971, PMID 16141072